Acetyl-CoA fermentation to Butyrate in Bordetella pertussis Tohama I
Subsystem of Bordetella pertussis Tohama I SEED model (ModelSEED/ProjectNotebooks), a genome-scale metabolic model of Bordetella pertussis Tohama I. It holds 4 reactions and 5 genes.

- NAD + (S)-3-Hydroxybutyryl-CoA ⇌ NADH + H+ + Acetoacetyl-CoA in the cytosol. (S)-3-Hydroxybutanoyl-CoA:NAD+ oxidoreductase (EC 1.1.1.35), encoded by peg.1780 or peg.3762 or peg.585.
- NADP + (R)-3-Hydroxybutanoyl-CoA ⇌ NADPH + H+ + Acetoacetyl-CoA in the cytosol. (R)-3-Hydroxybutanoyl-CoA:NADP+ oxidoreductase (EC 1.1.1.36), encoded by peg.1004.
- (S)-3-Hydroxybutyryl-CoA ⇌ (R)-3-Hydroxybutanoyl-CoA in the cytosol. (S)-3-Hydroxybutanoyl-CoA 3-epimerase (EC 5.1.2.3), encoded by peg.585.
- Phosphate + H+ + Butyryl-CoA ⇌ CoA + Butanoylphosphate in the cytosol. Butanoyl-CoA:orthophosphate butanoyltransferase (EC 2.3.1.19), encoded by peg.876.

Genes: peg.1780, peg.3762, peg.585, peg.876, peg.1004